iCre1355_mixo (pramotec/GSMN_chlamy): Oxidative phosphorylation
Organism: Chlamydomonas reinhardtii
12 reactions and 79 genes.

1. F0F1-ATP synthase Complex V
   ADP [mitochondria] + 3 H+ [inner Mitochondrial membrane space] + Phosphate [mitochondria] => ATP [mitochondria] + 2 H+ [mitochondria] + H2O [mitochondria]
   Genes: Cre17.g698000.t1.2 and (Cre15.g635850.t1.2 or Cre15.g635850.t2.1) and Cre11.g467707.t1.1 and Cre16.g680000.t1.2 and Cre01.g018800.t1.2 and Cre17.g726250.t1.2 and Cre10.g420700.t1.2 and Cre01.g049600.t1.2 and ((Cre02.g116750.t1.1 or Cre02.g116750.t2.1) or (Cre10.g419050.t1.1 or Cre10.g419050.t2.1)) and (Cre17.g731950.t1.2 or Cre17.g732000.t1.1) and Cre07.g340350.t1.1 and Cre07.g338050.t1.2 and Cre13.g581600.t1.2 and Cre17.g721300.t1.2 and Cre02.g079800.t1.2 and Cre09.g402300.t1.2 and Cre09.g415550.t1.2 and Cre09.g416150.t1.2

2. Inorganic diphosphatase, EC 3.6.1.1
   H2O + Diphosphate => 2 Phosphate  (chloroplast)
   Genes: Cre10.g424100.t1.2 or Cre09.g387875.t1.1 or Cre09.g394436.t1.1 or Cre09.g390200.t1.1

3. inorganic pyrophosphatase, EC 3.6.1.1
   H2O + Diphosphate => 2 Phosphate  (mitochondria)
   Genes: Cre10.g424100.t1.2 or Cre09.g387875.t1.1 or Cre09.g394436.t1.1 or Cre09.g390200.t1.1

4. NADH:ubiquinone oxidoreductase Complex I
   5 H+ [mitochondria] + NADH [mitochondria] + Ubiquinone [mitochondria] => NAD+ [mitochondria] + Ubiquinol [mitochondria] + 4 H+ [inner Mitochondrial membrane space]
   Genes: Cre12.g492300.t1.2 and Cre09.g402552.t1.1 and Cre11.g467767.t1.1 and Cre06.g267200.t1.2 and Cre08.g378900.t1.2 and Cre10.g450400.t1.2 and Cre10.g422600.t1.1 and Cre12.g496750.t1.2 and Cre07.g327400.t1.1 and Cre07.g333900.t1.1 and Cre10.g434450.t1.2 and Cre13.g568800.t1.2 and Cre12.g555250.t1.2 and Cre16.g664600.t1.2 and Cre06.g278188.t1.1 and Cre12.g535950.t1.2 and Cre03.g146247.t1.1 and Cre12.g511200.t1.2 and (Cre06.g293850.t1.2 or Cre09.g415850.t1.2) and Cre16.g679500.t1.2 and Cre09.g405850.t1.1 and nad4 [ChrepMp02] and nad5 [ChrepMp03] and nad2 [ChrepMp05] and nad6 [ChrepMp06] and nad1 [ChrepMp07]

5. NADH oxidoreductase, mitochondria
   H+ + NADH + Ubiquinone => NAD+ + Ubiquinol  (mitochondria)
   Genes: Cre16.g691552.t1.1 or Cre16.g671000.t1.2

6. NADH oxidoreductase, chloroplast
   H+ + NADH + oxidized plastoquinone => NAD+ + reduced plastoquinone  (chloroplast)
   Genes: (Cre19.g750547.t1.1 or Cre19.g750547.t2.1 or Cre19.g750547.t3.1 or Cre19.g750547.t4.1) or Cre05.g232200.t1.2

7. Inorganic diphosphatase
   H2O + Diphosphate => 2 Phosphate  (cytosol)
   Genes: Cre09.g387875.t1.1 or Cre09.g394436.t1.1

8. succinate dehydrogenase (ubiquinone)
   Succinate + Ubiquinone <=> Fumarate + Ubiquinol  (mitochondria)
   Genes: Cre14.g619133.t1.1 and Cre06.g264200.t1.2

9. succinate dehydrogenase Complex II
   FAD + Succinate => FADH2 + Fumarate  (mitochondria)
   Genes: Cre01.g020350.t1.2

10. Cytochrome c peroxidase, mitochondrial
   2 Ferrocytochrome c + Hydrogen peroxide => 2 Ferricytochrome c + 2 H2O  (mitochondria)
   Genes: Cre09.g401886.t1.1 and (Cre12.g522600.t1.2 or Cre15.g638500.t1.2)

11. ubiquinol-cytochrome c oxidoreductase Complex III
   2 Ferricytochrome c [mitochondria] + 2 H+ [mitochondria] + Ubiquinol [mitochondria] => 2 Ferrocytochrome c [mitochondria] + 4 H+ [inner Mitochondrial membrane space] + Ubiquinone [mitochondria]
   Genes: Cre01.g051900.t1.2 and Cre06.g262700.t1.1 and Cre11.g468950.t1.2 and cob [ChrepMp01] and (Cre12.g522600.t1.2 or Cre15.g638500.t1.2)

12. cytochrome c oxidase Complex IV
   4 Ferrocytochrome c [mitochondria] + 8 H+ [mitochondria] + O2 [mitochondria] => 4 Ferricytochrome c [mitochondria] + 4 H+ [inner Mitochondrial membrane space] + 2 H2O [mitochondria]
   Genes: Cre03.g154350.t1.2 and Cre01.g049500.t1.2 and Cre04.g221700.t1.2 and Cre06.g304350.t1.2 and Cre16.g691850.t1.2 and Cre13.g567600.t1.2 and Cre03.g157700.t1.2 and cox1 [ChrepMp04] and (Cre12.g522600.t1.2 or Cre15.g638500.t1.2)

Genes: Cre17.g698000.t1.2, Cre15.g635850.t1.2, Cre15.g635850.t2.1, Cre11.g467707.t1.1, Cre16.g680000.t1.2, Cre01.g018800.t1.2, Cre17.g726250.t1.2, Cre10.g420700.t1.2, Cre01.g049600.t1.2, Cre02.g116750.t1.1, Cre02.g116750.t2.1, Cre10.g419050.t1.1, Cre10.g419050.t2.1, Cre17.g731950.t1.2, Cre17.g732000.t1.1, Cre07.g340350.t1.1, Cre07.g338050.t1.2, Cre13.g581600.t1.2, Cre17.g721300.t1.2, Cre02.g079800.t1.2, Cre09.g402300.t1.2, Cre09.g415550.t1.2, Cre09.g416150.t1.2, Cre09.g401886.t1.1, Cre12.g522600.t1.2, Cre15.g638500.t1.2, Cre03.g154350.t1.2, Cre01.g049500.t1.2, Cre04.g221700.t1.2, Cre06.g304350.t1.2, Cre16.g691850.t1.2, Cre13.g567600.t1.2, Cre03.g157700.t1.2, cox1, Cre01.g051900.t1.2, Cre06.g262700.t1.1, Cre11.g468950.t1.2, cob, Cre10.g424100.t1.2, Cre09.g387875.t1.1, Cre09.g394436.t1.1, Cre09.g390200.t1.1, Cre12.g492300.t1.2, Cre09.g402552.t1.1, Cre11.g467767.t1.1, Cre06.g267200.t1.2, Cre08.g378900.t1.2, Cre10.g450400.t1.2, Cre10.g422600.t1.1, Cre12.g496750.t1.2, Cre07.g327400.t1.1, Cre07.g333900.t1.1, Cre10.g434450.t1.2, Cre13.g568800.t1.2, Cre12.g555250.t1.2, Cre16.g664600.t1.2, Cre06.g278188.t1.1, Cre12.g535950.t1.2, Cre03.g146247.t1.1, Cre12.g511200.t1.2, Cre06.g293850.t1.2, Cre09.g415850.t1.2, Cre16.g679500.t1.2, Cre09.g405850.t1.1, nad4, nad5, nad2, nad6, nad1, Cre16.g691552.t1.1, Cre16.g671000.t1.2, Cre19.g750547.t1.1, Cre19.g750547.t2.1, Cre19.g750547.t3.1, Cre19.g750547.t4.1, Cre05.g232200.t1.2, Cre14.g619133.t1.1, Cre06.g264200.t1.2, Cre01.g020350.t1.2